One subsystem of soybeangeorge (diCenzo-Lab/011_2023_Soybean_FBA), a genome-scale metabolic model of an organism or community that the file does not name: 4 reactions and 4 genes.
The model file names no subsystems; reactions are grouped by the subsystem or pathway that their identifiers have in BiGG, VMH, KEGG or MetaCyc, so a group may be only a fragment of its pathway.

- H2O + (2E,6E)-farnesyl diphosphate -> diphosphate + (3R,6E)-nerolidol in the cytosol. (2E,6E)-farnesyl-diphosphate diphosphate-lyase [(3R,6E)-nerolidol-forming], no gene assigned.
- H+ + NADPH + oxygen + (3R,6E)-nerolidol -> NADP+ + 2 H2O + (3E)-4,8-dimethylnona-1,3,7-triene + but-1-en-3-one in the cytosol. RXN-8619, no gene assigned.
- H2O + (2E,6E)-farnesyl diphosphate -> diphosphate + (3S,6E)-nerolidol in the cytosol. rxn11885, encoded by GN7V-57676 or GN7V-55188 or GN7V-47989 or GN7V-58990.
- H+ + NADPH + oxygen + (3S,6E)-nerolidol -> NADP+ + 2 H2O + (3E)-4,8-dimethylnona-1,3,7-triene + but-1-en-3-one in the cytosol. RXN-11911, no gene assigned.

Subsystem: (3E)-4,8-dimethylnona-1,3,7-triene biosynthesis I